1948775.0 (lanl/friendlyNets): glycine biosynthesis II
Organism: Patescibacteria group bacterium UBA1441
3 reactions.
The model file names no subsystems; reactions are grouped by the subsystem or pathway that their identifiers have in BiGG, VMH, KEGG or MetaCyc, so a group may be only a fragment of its pathway.

1. RXN-8629 (rxn25042_c0), EC 1.8.1.4
   DIHYDROLIPOYL-GCVH + NAD => PROTEIN-LIPOYLLYSINE + NADH + H+  (cytosol)

2. glycine:H-protein-lipoyllysine oxidoreductase (decarboxylating, acceptor-amino-methylating) (rxn19764_c0), EC 1.4.4.2
   Glycine + H+ + PROTEIN-LIPOYLLYSINE => CO2 + AMINOMETHYLDIHYDROLIPOYL-GCVH  (cytosol)

3. [protein]-8-S-aminomethyldihydrolipoyllysine:tetrahydrofolate aminomethyltransferase (ammonia-forming) (rxn19766_c0), EC 2.1.2.10
   AMINOMETHYLDIHYDROLIPOYL-GCVH + Tetrahydrofolate => NH3 + 5-10-Methylenetetrahydrofolate + DIHYDROLIPOYL-GCVH  (cytosol)